seed:Valine degradation in Pseudomonas putida KT2440
Subsystem of Pseudomonas putida KT2440 merged with RP_model_1_4 (brsynth/rptools), a genome-scale metabolic model of Pseudomonas putida KT2440. It holds 4 reactions and 3 genes.

1. R16FBD0E6, EC 2.6.1.42, 2.6.1.6
   L-valine + 2-oxoglutarate <=> 3-methyl-2-oxobutanoate + L-glutamate  (cytoplasm)
   Genes: Q88H54_PSEPK

2. RD880C326, EC 4.2.1.17
   H2O + (2E)-2-methylpropenoyl-CoA => (S)-3-hydroxybutanoyl-CoA  (cytoplasm)

3. R1E019296, EC 3.1.2.4
   H2O + (S)-3-hydroxybutanoyl-CoA => H(+) + CoA + 3-hydroxy-2-methylpropanoate  (cytoplasm)

4. RF10CB6AE, EC 1.8.1.4
   (R)-dihydrolipoamide + NAD(+) <=> H(+) + NADH + (R)-lipoamide  (cytoplasm)
   Genes: Q88C17_PSEPK or Q88FB1_PSEPK